Lactobacillus plantarum strain 1 (Tjmoutinho/Lactobacillus): Galactose metabolism
Organism: Lactiplantibacillus plantarum
16 reactions and 20 genes.
The model file names no subsystems; reactions are grouped by the subsystem or pathway that their identifiers have in BiGG, VMH, KEGG or MetaCyc, so a group may be only a fragment of its pathway.

- UDP-glucose <=> UDP-galactose in the cytosol. UDPglucose 4-epimerase (EC 5.1.3.2), encoded by 1590_._240_._peg_._1691 or 1590_._240_._peg_._3187 or 1590_._240_._peg_._844.
- UDP-galactose <=> UDP-D-galacto-1,4-furanose in the cytosol. UDP-D-galactopyranose furanomutase (EC 5.4.99.9), encoded by 1590_._240_._peg_._2855.
- UTP + D-Galactose 1-phosphate <=> PPi + UDP-galactose in the cytosol. UTP:alpha-D-galactose-1-phosphate uridylyltransferase (EC 2.7.7.10), encoded by 1590_._240_._peg_._1692 or 1590_._240_._peg_._2993.
- 6-Phospho-D-galactose <=> D-Tagatose 6-phosphate in the cytosol. D-Galactose 6-phosphate ketol-isomerase (EC 5.3.1.26), encoded by 1590_._240_._peg_._1632.
- UTP + D-Tagatose 6-phosphate <=> UDP + H+ + D-Tagatose 1,6-biphosphate in the cytosol. UTP:D-Tagatose 6-phosphate 1-phosphotransferase (EC 2.7.1.11), encoded by 1590_._240_._peg_._1537 or 1590_._240_._peg_._2322.
- CTP + D-Tagatose 6-phosphate <=> H+ + CDP + D-Tagatose 1,6-biphosphate in the cytosol. CTP:D-Tagatose 6-phosphate 1-phosphotransferase (EC 2.7.1.11), encoded by 1590_._240_._peg_._1537 or 1590_._240_._peg_._2322.
- ATP + D-Tagatose 6-phosphate <=> ADP + H+ + D-Tagatose 1,6-biphosphate in the cytosol. ATP:D-tagatose-6-phosphate 1-phosphotransferase (EC 2.7.1.11, 2.7.1.144, 2.7.1.56), encoded by 1590_._240_._peg_._2208 or 1590_._240_._peg_._2728 or (1590_._240_._peg_._1537 or 1590_._240_._peg_._2322) or 1590_._240_._peg_._1690.
- ITP + D-Tagatose 6-phosphate <=> H+ + IDP + D-Tagatose 1,6-biphosphate in the cytosol. ITP:D-Tagatose 6-phosphate 1-phosphotransferase (EC 2.7.1.11), encoded by 1590_._240_._peg_._1537 or 1590_._240_._peg_._2322.
- NAD + Galactitol 1-phosphate <=> NADH + H+ + D-Tagatose 6-phosphate in the cytosol. Galactitol-1-phosphate:NAD oxidoreductase (EC 1.1.1.-, 1.1.1.251), encoded by 1590_._240_._peg_._1641 or 1590_._240_._peg_._1641.
- H2O + Stachyose => Galactose + Melitose in the cytosol. a-galactosidase (stachyose) (EC 3.2.1.22), encoded by 1590_._240_._peg_._1687.
- H2O + Melibiose <=> D-Glucose + Galactose in the cytosol. melibiose galactohydrolase (EC 3.2.1.22), encoded by 1590_._240_._peg_._1687.
- ATP + Galactose <=> ADP + H+ + D-Galactose 1-phosphate in the cytosol. ATP:D-galactose 1-phosphotransferase (EC 2.7.1.6), encoded by 1590_._240_._peg_._1690.
- H2O + Melitose => Sucrose + Galactose in the cytosol. Raffinose galactohydrolase (EC 3.2.1.22), encoded by 1590_._240_._peg_._1687.
- H2O + Sucrose => D-Glucose + D-Fructose in the cytosol. sucrose glucohydrolase (EC 3.2.1.10, 3.2.1.20, 3.2.1.48), encoded by (1590_._240_._peg_._152 or 1590_._240_._peg_._166 or 1590_._240_._peg_._169 or 1590_._240_._peg_._2022) or 1590_._240_._peg_._2026.
- 2-Dehydro-3-deoxy-D-galactonate 6-phosphate <=> Pyruvate + Glyceraldehyde3-phosphate in the cytosol. 2-dehydro-3-deoxy-D-galactonate-6-phosphate D-glyceraldehyde-3-phosphate-lyase (pyruvate-forming) (EC 4.1.2.21, 4.1.2.55), encoded by 1590_._240_._peg_._3043.
- H2O + Manninotriose => Galactose + Melibiose in the cytosol. rxn03838 (EC 3.2.1.22), encoded by 1590_._240_._peg_._1687.

Genes: 1590_._240_._peg_._1537, 1590_._240_._peg_._2322, 1590_._240_._peg_._2208, 1590_._240_._peg_._2728, 1590_._240_._peg_._1690, 1590_._240_._peg_._1691, 1590_._240_._peg_._3187, 1590_._240_._peg_._844, 1590_._240_._peg_._152, 1590_._240_._peg_._166, 1590_._240_._peg_._169, 1590_._240_._peg_._2022, 1590_._240_._peg_._2026, 1590_._240_._peg_._2855, 1590_._240_._peg_._1632, 1590_._240_._peg_._1687, 1590_._240_._peg_._1641, 1590_._240_._peg_._1692, 1590_._240_._peg_._2993, 1590_._240_._peg_._3043